One subsystem of AGORA2 Escherichia coli 99 1762, a genome-scale metabolic model of Escherichia coli 99 1762, version 2.01: 13 reactions and 12 genes.

1. ATP:Pantothenate 4-Phosphotransferase, EC 2.7.1.33
   ATP + pantetheine <=> ADP + H+ + Pantetheine 4-phosphate  (cytosol)
   Genes: 1005435.3.4232_7.peg

2. Phosphopantetheine Adenylyltransferase (Ec 2.7.7.3)
   ATP + H+ + Pantetheine 4-phosphate => Dephospho-CoA + Diphosphate  (cytosol)
   Genes: 1005435.3.4496_15.peg

3. Dephospho Coenzyme A Kinase, EC 2.7.1.24
   ATP + Dephospho-CoA => ADP + CoA + H+  (cytosol)
   Genes: 1005435.3.355_12.peg

4. 2 dehydropantoate formaldehyde lyase 3 methyl 2 oxobutanoate forming
   2-Dehydropantoate <=> 3-methyl-2-oxobutanoate + formaldehyde  (cytosol)
   Genes: BC32_RS01535

5. 3-methyl-2-oxobutanoate hydroxymethyltransferase, EC 2.1.2.11
   3-methyl-2-oxobutanoate + H2O + 5,10-Methylenetetrahydrofolate => 2-Dehydropantoate + 5,6,7,8-Tetrahydrofolate  (cytosol)
   Genes: 1005435.3.388.peg

6. 2-dehydropantoate 2-reductase, EC 1.1.1.169
   2-Dehydropantoate + H+ + NADPH => NADP+ + (R)-Pantoate  (cytosol)
   Genes: 1005435.3.749.peg

7. pantothenate synthase, EC 6.3.2.1
   beta-alanine + ATP + (R)-Pantoate => AMP + H+ + (R)-Pantothenate + Diphosphate  (cytosol)
   Genes: 1005435.3.387.peg

8. Pantothenate Kinase, EC 2.7.1.33
   ATP + (R)-Pantothenate => D-4-Phosphopantothenate + ADP + H+  (cytosol)
   Genes: 1005435.3.4232_7.peg

9. Phosphopantothenate-Cysteine Ligase, EC 6.3.2.-, 6.3.2.5
   D-4-Phosphopantothenate + ATP + L-cysteine => N-((R)-4-Phosphopantothenoyl)-L-cysteine + AMP + H+ + Diphosphate  (cytosol)
   Genes: BC32_RS03620

10. Phosphopantothenoylcysteine Decarboxylase, EC 4.1.1.36
   N-((R)-4-Phosphopantothenoyl)-L-cysteine + H+ => CO2 + Pantetheine 4-phosphate  (cytosol)
   Genes: 1005435.3.4501.peg

11. (R)-4-Phosphopantothenate:L-Cysteine Ligase Ec:6.3.2.5
   D-4-Phosphopantothenate + CTP + L-cysteine => N-((R)-4-Phosphopantothenoyl)-L-cysteine + CMP + H+ + Diphosphate  (cytosol)
   Genes: 1005435.3.4501.peg

12. acyl-carrier protein synthase, EC 2.7.8.7
   apoprotein + CoA => acyl carrier protein + H+ + adenosine 3,5-bismonophosphate(4-)  (cytosol)
   Genes: BC32_RS17435 or BC32_RS08290

13. [acyl-carrier-protein] phosphodiesterase, EC 3.1.4.14
   acyl carrier protein + H2O => apoprotein + H+ + Pantetheine 4-phosphate  (cytosol)
   Genes: BC32_RS20885

Subsystem: CoA synthesis